AGORA2 Lactococcus lactis subsp lactis YF11: Vitamin B12 metabolism
Organism: Lactococcus lactis subsp lactis YF11
10 reactions and 1 gene.
Reactions are grouped by the subsystem they have in other AGORA2 strains.

- ATP + Cobinamide + H+ <-> Adenosyl cobinamide + triphosphate(5-) in the cytoplasm. Cobinamide adenyltransferase (EC 2.5.1.17), no gene assigned. MetaNetX MNXR81868.
- Adenosyl cobinamide + ATP -> Adenosyl cobinamide phosphate + ADP + H+ in the cytoplasm. Adenosyl cobinamide kinase (EC 2.7.1.156), no gene assigned. MetaNetX MNXR81559.
- Adenosyl cobinamide phosphate + GTP + H+ -> Adenosine-GDP-cobinamide + Diphosphate in the cytoplasm. Adenosyl cobinamide phosphate guanyltransferase (EC 2.7.1.156), no gene assigned. MetaNetX MNXR356.
- Adenosine-GDP-cobinamide + N1-(alpha-D-ribosyl)-5,6-dimethylbenzimidazole -> Adenosylcobalamin + GMP + H+ in the cytoplasm. Adenosylcobalamin 5-phosphate synthase (EC 3.1.3.73), no gene assigned. MetaNetX MNXR81563.
- 2 S-Adenosyl-L-methionine + Coproporphyrinogen III -> 2 CO2 + 2 5-Deoxyadenosine + 2 L-methionine + Protoporphyrinogen IX in the cytoplasm. Oxygen Independent coproporphyrinogen-III oxidase (EC 1.3.99.22), no gene assigned. MetaNetX MNXR1273.
- 3 Fumarate + Protoporphyrinogen IX -> Protoporphyrin + 3 Succinate in the cytoplasm. protoporphyrinogen oxidase (anaerobic) (EC 1.3.3.4), no gene assigned. MetaNetX MNXR69778.
- N1-(5-Phospho-alpha-D-ribosyl)-5,6-dimethylbenzimidazole + H2O -> phosphate + N1-(alpha-D-ribosyl)-5,6-dimethylbenzimidazole in the cytoplasm. alpha-ribazole 5-phosphate phosphatase (EC 3.1.3.-), encoded by OUA_RS0109055. MetaNetX MNXR4671.
- 2 S-Adenosyl-L-methionine + Uroporphyrinogen III -> 2 S-Adenosyl-L-homocysteine + dihydrosirohydrochlorin + H+ in the cytoplasm. uroporphyrinogen methyltransferase (EC 2.1.1.107), no gene assigned. MetaNetX MNXR5286.
- dihydrosirohydrochlorin + NAD+ -> H+ + NADH + sirohydrochlorin in the cytoplasm. sirohydrochlorin dehydrogenase (NAD) (EC 1.3.1.76, 2.1.1.107), no gene assigned. MetaNetX MNXR69898.
- Fe2+ + sirohydrochlorin -> 3 H+ + Siroheme in the cytoplasm. sirohydrochlorin ferrochelatase (EC 2.1.1.107, 1.3.1.76, 4.99.1.4), no gene assigned. MetaNetX MNXR69900.